bin6.mdl (vicru93/Community-scale-metabolic-modelling-in-AD): Terpenoid backbone biosynthesis
Organism: an organism or community that the file does not name
10 reactions and 8 genes.
The model file names no subsystems; reactions are grouped by the subsystem or pathway that their identifiers have in BiGG, VMH, KEGG or MetaCyc, so a group may be only a fragment of its pathway.

1. 1-Deoxy-D-xylulose-5-phosphate isomeroreductase, EC 1.1.1.267
   NADP + 2-C-methyl-D-erythritol4-phosphate ⇌ NADPH + H+ + 1-deoxy-D-xylulose5-phosphate  (cytosol)
   Genes: bin6_SPAdes_re-assembly_contigs.fa_assembly.RAST.CDS.1671_mRNA and bin6_SPAdes_re-assembly_contigs.fa_assembly.RAST.CDS.1671

2. 1-hydroxy-2-methyl-2-(E)-butenyl 4-diphosphate reductase (dmpp), EC 1.17.1.2
   NADH + H+ + 1-Hydroxy-2-methyl-2-butenyl 4-diphosphate → DMAPP + H2O + NAD  (cytosol)

3. Dimethylallyl-diphosphate:isopentenyl-diphosphate, EC 2.5.1.1
   Isopentenyldiphosphate + DMAPP → PPi + H+ + Geranyldiphosphate  (cytosol)

4. Geranyl-diphosphate:isopentenyl-diphosphate geranyltrans-transferase, EC 2.5.1.10
   Isopentenyldiphosphate + Geranyldiphosphate → PPi + H+ + Farnesyldiphosphate  (cytosol)
   Genes: bin6_SPAdes_re-assembly_contigs.fa_assembly.RAST.CDS.1655_mRNA and bin6_SPAdes_re-assembly_contigs.fa_assembly.RAST.CDS.1655

5. (2E,6E)-farnesyl-diphosphate:isopentenyl-diphosphate farnesyltranstransferase (adding 3 isopentenyl units), EC 2.5.1.83
   3 Isopentenyldiphosphate + Farnesyldiphosphate → 3 PPi + 3 H+ + all-trans-Hexaprenyl diphosphate  (cytosol)

6. CTP: 2-C-Methyl-D-erythritol 4-phosphate cytidylyltransferase, EC 2.7.7.60
   CTP + 2-C-methyl-D-erythritol4-phosphate → PPi + 4--cytidine5-diphospho-2-C-methyl-D-erythritol  (cytosol)

7. ATP:4-(Cytidine 5'-diphospho)-2-C-methyl-D-erythritol 2-phosphotransferase, EC 2.7.1.148
   ATP + 4--cytidine5-diphospho-2-C-methyl-D-erythritol → ADP + H+ + 2-phospho-4--cytidine5-diphospho-2-C-methyl-D-erythritol  (cytosol)
   Genes: bin6_SPAdes_re-assembly_contigs.fa_assembly.RAST.CDS.1395 and bin6_SPAdes_re-assembly_contigs.fa_assembly.RAST.CDS.1395_mRNA

8. 2-Phospho-4-(cytidine 5'-diphospho)-2-C-methyl-D-erythritol CMP-lyase (cyclizing), EC 4.6.1.12
   2-phospho-4--cytidine5-diphospho-2-C-methyl-D-erythritol ⇌ CMP + 2-C-methyl-D-erythritol2-4-cyclodiphosphate  (cytosol)
   Genes: bin6_SPAdes_re-assembly_contigs.fa_assembly.RAST.CDS.216 and bin6_SPAdes_re-assembly_contigs.fa_assembly.RAST.CDS.216_mRNA

9. isopentenyl-diphosphate:NAD(P)+ oxidoreductase, EC 1.17.1.2
   NADPH + H+ + 1-Hydroxy-2-methyl-2-butenyl 4-diphosphate → H2O + NADP + Isopentenyldiphosphate  (cytosol)

10. (2E,6E)-farnesyl-diphosphate:isopentenyl-diphosphate cistransferase (adding 8 isopentenyl units), EC 2.5.1.31
   7 Isopentenyldiphosphate + trans,trans,cis-Geranylgeranyl diphosphate → 7 PPi + 7 H+ + Bactoprenyl diphosphate  (cytosol)

Genes: bin6_SPAdes_re-assembly_contigs.fa_assembly.RAST.CDS.1671_mRNA, bin6_SPAdes_re-assembly_contigs.fa_assembly.RAST.CDS.1671, bin6_SPAdes_re-assembly_contigs.fa_assembly.RAST.CDS.216, bin6_SPAdes_re-assembly_contigs.fa_assembly.RAST.CDS.216_mRNA, bin6_SPAdes_re-assembly_contigs.fa_assembly.RAST.CDS.1395, bin6_SPAdes_re-assembly_contigs.fa_assembly.RAST.CDS.1395_mRNA, bin6_SPAdes_re-assembly_contigs.fa_assembly.RAST.CDS.1655_mRNA, bin6_SPAdes_re-assembly_contigs.fa_assembly.RAST.CDS.1655